Path2Models BMID000000140851: Cysteine and methionine metabolism
Organism: Bacillus amyloliquefaciens (strain FZB42)
44 reactions and 60 genes.
The model assigns no subsystems; reactions are grouped by the KEGG pathway of their KEGG reaction, so a group may be only a fragment of its pathway. Arrows are two-way because the pipeline did not curate directions.

- ATP + L-aspartate(1-) <-> 4-phosphonato-L-aspartic acid(2-) + ADP in the intracellular. ATP:L-aspartate 4-phosphotransferase (EC 2.7.2.4), encoded by RBAM_RS02025 or dapG or RBAM_RS12925 or MetaCyc_GCM4_402_MONOMER or MetaCyc_GCM4_1658_MONOMER or MetaCyc_GCM4_2552_MONOMER.
- H(+) + 4-phosphonato-L-aspartic acid(2-) + NADPH <-> L-aspartate 4-semialdehyde + NADP(+) + phosphate in the intracellular. L-Aspartate-4-semialdehyde:NADP+ oxidoreductase (phosphorylating) (EC 1.2.1.11), encoded by asd or MetaCyc_GCM4_1657_MONOMER.
- H(+) + NADH(2-) + L-aspartate 4-semialdehyde <-> L-homoserine zwitterion + NAD(+) in the intracellular. L-Homoserine:NAD+ oxidoreductase (EC 1.1.1.3), encoded by RBAM_RS14870.
- H(+) + L-aspartate 4-semialdehyde + NADPH <-> L-homoserine zwitterion + NADP(+) in the intracellular. L-homoserine:NADP+ oxidoreductase (EC 1.1.1.3), encoded by RBAM_RS14870 or MetaCyc_GCM4_2935_MONOMER.
- CoA + O-succinyl-L-homoserinate(1-) <-> L-homoserine zwitterion + succinyl-CoA(5-) in the intracellular. Succinyl-CoA:L-homoserine O-succinyltransferase (EC 2.3.1.46), encoded by metA.
- H(+) + NADH(2-) + 3-mercaptopyruvate <-> NAD(+) + 3-Mercaptolactate in the intracellular. 3-Mercaptolactate:NAD+ oxidoreductase (EC 1.1.1.27), encoded by RBAM_RS01655.
- S-methyl-5-thio-alpha-D-ribose 1-phosphate(2-) <-> S-methyl-5-thio-D-ribulose 1-phosphate(2-) in the intracellular. 5-Methylthio-5-deoxy-D-ribose-1-phosphate ketol-isomerase (EC 5.3.1.23), encoded by mtnA or MetaCyc_GCM4_1331_MONOMER.
- H2O + 5-(methylsulfanyl)-2,3-dioxopentyl phosphate(2-) <-> S-methyl-5-thio-D-ribulose 1-phosphate(2-) in the intracellular. S-methyl-5-thio-D-ribulose-1-phosphate hydro-lyase (EC 4.2.1.109), encoded by RBAM_RS06775 or MetaCyc_GCM4_1337_MONOMER.
- H(+) + S-methyl-5-thio-alpha-D-ribose 1-phosphate(2-) + ADP <-> ATP + 5-S-methyl-5-thio-alpha-D-ribofuranose in the intracellular. ATP:S5-methyl-5-thio-D-ribose 1-phosphotransferase (EC 2.7.1.100), encoded by mtnK or MetaCyc_GCM4_1332_MONOMER.
- adenine + 5-S-methyl-5-thio-alpha-D-ribofuranose <-> 5'-S-methyl-5'-thioadenosine + H2O in the intracellular. Methylthioadenosine methylthioribohydrolase (EC 3.2.2.16, 3.2.2.9), encoded by mtnN or MetaCyc_GCM4_2435_MONOMER.
- H(+) + spermidine(3+) + 5'-S-methyl-5'-thioadenosine <-> putrescine + S-adenosylmethioninaminium in the intracellular. S-adenosylmethioninamine:putrescine 3-aminopropyltransferase (EC 2.5.1.16), encoded by speE or MetaCyc_GCM4_3459_MONOMER.
- H(+) + S-adenosyl-L-methionine <-> CO(2) + S-adenosylmethioninaminium in the intracellular. S-adenosyl-L-methionine carboxy-lyase [(5-deoxy-5-adenosyl)(3-aminopropyl)methylsulfonium-forming] (EC 4.1.1.50), encoded by speD or MetaCyc_GCM4_2603_MONOMER.
- H(+) + 5'-S-methyl-5'-thioadenosine + spermine(4+) <-> spermidine(3+) + S-adenosylmethioninaminium in the intracellular. S-adenosylmethioninamine:spermidine 3-aminopropyltransferase (EC 2.5.1.16, 2.5.1.22), encoded by speE.
- H2O + L-cystathionine dizwitterion <-> homocysteine zwitterion + NH4(+) + pyruvate in the intracellular. L-cystathionine L-homocysteine-lyase (deaminating; pyruvate-forming) (EC 4.4.1.8), encoded by metC or RBAM_RS12315 or RBAM_RS14450 or MetaCyc_GCM4_2433_MONOMER or MetaCyc_GCM4_1192_MONOMER.
- homocysteine zwitterion + 5-methyltetrahydropteroyltri-L-glutamate(4-) <-> tetrahydropteroyltri-L-glutamate(4-) + L-methionine zwitterion in the intracellular. 5-Methyltetrahydropteroyltri-L-glutamate:L-homocysteine S-methyltransferase (EC 2.1.1.14), encoded by metE or mmuM or RBAM_RS05585 or MetaCyc_GCM4_276_MONOMER or MetaCyc_GCM4_1302_MONOMER.
- 4-methylthio-2-oxobutanoate + L-glutamate <-> 2-oxoglutarate + L-methionine zwitterion in the intracellular. R07396 (EC 2.6.1.2, 2.6.1.42, 2.6.1.5, 2.6.1.57, 2.6.1.6, 2.6.1.73), encoded by RBAM_RS06760.
- 2-oxoglutarate + L-cysteate(1-) <-> 3-sulfonatopyruvate(2-) + L-glutamate in the intracellular. L-cysteate:2-oxoglutarate aminotransferase (EC 2.6.1.1), encoded by RBAM_RS04955 or RBAM_RS10365 or MetaCyc_GCM4_978_MONOMER or MetaCyc_GCM4_1334_MONOMER or MetaCyc_GCM4_2050_MONOMER.
- 2-oxoglutarate + 3-sulfino-L-alanine <-> 3-sulfinyl-pyruvate + L-glutamate in the intracellular. 3-sulfino-L-alanine:2-oxoglutarate aminotransferase (EC 2.6.1.-, 2.6.1.1), encoded by RBAM_RS04955 or RBAM_RS10365.
- 2-oxoglutarate + L-cysteine zwitterion <-> 3-mercaptopyruvate + L-glutamate in the intracellular. L-Cysteine:2-oxoglutarate aminotransferase (EC 2.6.1.1, 2.6.1.3), encoded by RBAM_RS04955 or RBAM_RS10365.
- 2-oxoglutarate + L-cysteine zwitterion <-> 3-mercaptopyruvate + glutamate(1-) in the intracellular. L-cysteine:2-oxoglutarate aminotransferase (EC 2.6.1.1), encoded by RBAM_RS04955 or RBAM_RS10365.
- H2O + ATP + L-methionine zwitterion <-> diphosphate(3-) + S-adenosyl-L-methionine + phosphate in the intracellular. ATP:L-methionine S-adenosyltransferase (EC 2.5.1.6), encoded by metK or MetaCyc_GCM4_2755_MONOMER.
- H(+) + S-adenosyl-L-homocysteine + L-methionine zwitterion <-> homocysteine zwitterion + S-adenosyl-L-methionine in the intracellular. S-Adenosyl-L-methionine:L-homocysteine S-methyltransferase (EC 2.1.1.-, 2.1.1.10), encoded by mmuM or RBAM_RS05585 or metE or MetaCyc_GCM4_276_MONOMER or MetaCyc_GCM4_1100_MONOMER.
- homocysteine zwitterion + (S)-4,5-dihydroxypentane-2,3-dione <-> S-(5-deoxy-D-ribos-5-yl)-L-homocysteine zwitterion in the intracellular. S-(5-deoxy-D-ribos-5-yl)-L-homocysteine homocysteine-lyase [(4S)-4,5-dihydroxypentan-2,3-dione-forming] (EC 4.4.1.21), encoded by RBAM_RS14015 or MetaCyc_GCM4_2766_MONOMER.
- adenine + S-(5-deoxy-D-ribos-5-yl)-L-homocysteine zwitterion <-> S-adenosyl-L-homocysteine + H2O in the intracellular. S-Adenosyl-L-homocysteine homocysteinylribohydrolase (EC 3.2.2.9), encoded by mtnN or MetaCyc_GCM4_2435_MONOMER.
- O-succinyl-L-homoserinate(1-) + hydrogen sulfide <-> homocysteine zwitterion + succinate(2-) in the intracellular. O4-succinyl-L-homoserine:hydrogen sulfide S-(3-amino-3-carboxypropyl)transferase (EC 2.5.1.-, 2.5.1.48, 4.2.99.9), encoded by RBAM_RS06035.
- H(+) + thioredoxin + trioxidosulfanidosulfate(1-) + O-acetyl-L-homoserine zwitterion <-> homocysteine zwitterion + thioredoxin disulfide + acetate + HSO(3)(-) in the intracellular. O-acetyl-L-homoserine acetate-lyase (L-homocysteine forming) (EC 2.5.1.49), encoded by RBAM_RS06035.
- acetate + L-cysteine zwitterion <-> O-acetyl-L-serine zwitterion + hydrogen sulfide in the intracellular. O3-acetyl-L-serine:hydrogen-sulfide 2-amino-2-carboxyethyltransferase (EC 2.5.1.47, 2.5.1.49, 2.5.1.65, 4.2.99.8), encoded by cysK or RBAM_RS12320 or cysK or MetaCyc_GCM4_84_MONOMER or MetaCyc_GCM4_2705_MONOMER.
- CoA + O-acetyl-L-serine zwitterion <-> acetyl-CoA(4-) + L-serine in the intracellular. acetyl-CoA:L-serine O-acetyltransferase (EC 2.3.1.30), encoded by cysE or MetaCyc_GCM4_118_MONOMER.
- 2-aminoacrylic acid + H2O <-> L-serine in the intracellular. L-Serine hydro-lyase (EC 4.3.1.17), encoded by sdaAB or sdaAA.
- H(+) + S-sulfo-L-cysteine + acetate <-> trioxidosulfanidosulfate(1-) + O-acetyl-L-serine zwitterion in the intracellular. O3-Acetyl-L-serine acetate-lyase (adding hydrogen sulfide) (EC 2.5.1.47, 2.5.1.48), encoded by MetaCyc_GCM4_84_MONOMER or MetaCyc_GCM4_2705_MONOMER.
- H2O + L-cysteine zwitterion <-> H(+) + NH4(+) + pyruvate + hydrogen sulfide in the intracellular. L-Cysteine hydrogen-sulfide-lyase (deaminating; pyruvate-forming) (EC 4.1.99.1, 4.4.1.1, 4.4.1.8), encoded by metC or RBAM_RS12315 or RBAM_RS14450.
- O-acetyl-L-homoserine zwitterion + hydrogen sulfide <-> homocysteine zwitterion + acetate in the intracellular. O-acetyl-L-homoserine:hydrogen sulfide S-(3-amino-3-carboxypropyl)transferase (EC 2.5.1.49, 4.2.99.10, 4.2.99.8), encoded by RBAM_RS06035.
- H(+) + acetate + L-cystathionine dizwitterion <-> L-cysteine zwitterion + O-acetyl-L-homoserine zwitterion in the intracellular. O-Acetyl-L-homoserine succinate-lyase (adding cysteine) (EC 2.5.1.48, 2.5.1.49, 4.2.99.9), encoded by RBAM_RS06035 or MetaCyc_GCM4_1191_MONOMER.
- H(+) + succinate(2-) + L-cystathionine dizwitterion <-> L-cysteine zwitterion + O-succinyl-L-homoserinate(1-) in the intracellular. O-Succinyl-L-homoserine succinate-lyase (adding cysteine) (EC 2.5.1.48, 4.2.99.9), encoded by RBAM_RS06035 or MetaCyc_GCM4_1191_MONOMER.
- H(+) + H2O + O-succinyl-L-homoserinate(1-) <-> 2 H(+) + NH4(+) + 2-oxobutanoate + succinate(2-) in the intracellular. O-Succinyl-L-homoserine succinate-lyase (deaminating; 2-oxobutanoate-forming) (EC 2.5.1.48, 4.2.99.9), encoded by RBAM_RS06035 or MetaCyc_GCM4_1191_MONOMER.
- H2O + L-cystine zwitterion <-> NH4(+) + pyruvate + 3-disulfanyl-L-alanine zwitterion in the intracellular. L-Cystine L-Cysteine-lyase (deaminating) (EC 4.4.1.1, 4.4.1.8), encoded by metC or RBAM_RS12315 or RBAM_RS14450.
- H2O + dioxygen + L-methionine zwitterion <-> NH4(+) + hydrogen peroxide + 4-methylthio-2-oxobutanoate in the intracellular. L-Methionine:oxygen oxidoreductase (deaminating) (EC 1.4.3.2), encoded by RBAM_RS06760.
- H(+) + 4-methylthio-2-oxobutanoate + formate <-> dioxygen + 1,2-dihydroxy-3-keto-5-methylthiopentene in the intracellular. 1,2-dihydroxy-5-(methylthio)pent-1-en-3-one:oxygen oxidoreductase (formate-forming) (EC 1.13.11.54), encoded by RBAM_RS06780.
- H2O + 5-(methylsulfanyl)-2,3-dioxopentyl phosphate(2-) <-> H(+) + 1,2-dihydroxy-3-keto-5-methylthiopentene + phosphate in the intracellular. 2-hydroxy-5-(methylthio)-3-oxopent-1-enyl phosphate phosphohydrolase (EC 3.1.3.77, 3.1.3.87), encoded by mtnX or MetaCyc_GCM4_1336_MONOMER.
- H(+) + dioxygen + 1,2-dihydroxy-3-keto-5-methylthiopentene <-> H(+) + 3-(methylthio)propionate + carbon monoxide(1+) + formate in the intracellular. 1,2-dihydroxy-5-(methylthio)pent-1-en-3-one:oxygen oxidoreductase (formate- and CO-forming) (EC 1.13.11.53), encoded by RBAM_RS06780.
- H2O + N-formyl-L-methioninate <-> formate + L-methionine zwitterion in the intracellular. N-Formyl-L-methionine amidohydrolase (EC 3.5.1.31), encoded by MetaCyc_GCM4_1553_MONOMER.
- L-methionine zwitterion + (6S)-5,6,7,8-tetrahydrofolate <-> homocysteine zwitterion + 5-methyltetrahydrofolate(2-) in the intracellular. 5-Methyltetrahydrofolate:L-homocysteine S-methyltransferase (EC 2.1.1.13, 2.1.1.14), encoded by mmuM or RBAM_RS05585 or metE.
- homocysteine zwitterion + betaine <-> N,N-dimethylglycine zwitterion + L-methionine zwitterion in the intracellular. Trimethylaminoacetate:L-homosysteine S-methyltransferase (EC 2.1.1.5), encoded by mmuM or RBAM_RS05585 or metE.
- 5-(methylsulfanyl)-2,3-dioxopentyl phosphate(2-) <-> 5-(methylsulfanyl)-2,3-dioxopentyl phosphate(2-) in the intracellular. 2,3-diketo-5-methylthiopentyl-1-phosphate keto---enol-isomerase (EC 3.1.3.77, 5.3.2.-, 5.3.2.5), encoded by mtnW.

Genes: RBAM_RS02025, dapG, RBAM_RS12925, MetaCyc_GCM4_402_MONOMER, MetaCyc_GCM4_1658_MONOMER, MetaCyc_GCM4_2552_MONOMER, asd, MetaCyc_GCM4_1657_MONOMER, RBAM_RS14870, MetaCyc_GCM4_2935_MONOMER, RBAM_RS06760, mtnX, MetaCyc_GCM4_1336_MONOMER, RBAM_RS06780, mtnW, RBAM_RS06775, MetaCyc_GCM4_1337_MONOMER, mtnA, MetaCyc_GCM4_1331_MONOMER, mtnK, MetaCyc_GCM4_1332_MONOMER, mtnN, MetaCyc_GCM4_2435_MONOMER, speE, MetaCyc_GCM4_3459_MONOMER, speD, MetaCyc_GCM4_2603_MONOMER, metC, RBAM_RS12315, RBAM_RS14450, MetaCyc_GCM4_2433_MONOMER, MetaCyc_GCM4_1192_MONOMER, metE, mmuM, RBAM_RS05585, MetaCyc_GCM4_276_MONOMER, MetaCyc_GCM4_1302_MONOMER, metK, MetaCyc_GCM4_2755_MONOMER, MetaCyc_GCM4_1100_MONOMER, RBAM_RS14015, MetaCyc_GCM4_2766_MONOMER, RBAM_RS06035, cysK, RBAM_RS12320, MetaCyc_GCM4_84_MONOMER, MetaCyc_GCM4_2705_MONOMER, cysE, MetaCyc_GCM4_118_MONOMER, sdaAB, sdaAA, RBAM_RS04955, RBAM_RS10365, MetaCyc_GCM4_978_MONOMER, MetaCyc_GCM4_1334_MONOMER, MetaCyc_GCM4_2050_MONOMER, RBAM_RS01655, metA, MetaCyc_GCM4_1191_MONOMER, MetaCyc_GCM4_1553_MONOMER